One subsystem of iCN718 strain model 470.3352, a genome-scale metabolic model of Acinetobacter baumannii strain 470.3352: 3 reactions and 1 gene.

- L-Alanine [extracellular space] + ATP C10H12N5O13P3 [cytosol] + H2O [cytosol] => ADP C10H12N5O10P2 [cytosol] + L-Alanine [cytosol] + H+ [cytosol] + Phosphate [cytosol]. L-alanine transport via ABC system, no gene assigned.
- L-Alanine [extracellular space] + H+ [extracellular space] => L-Alanine [cytosol] + H+ [cytosol]. L alanine reversible transport via proton symport, no gene assigned.
- L-Alanine [extracellular space] + Sodium [extracellular space] => L-Alanine [cytosol] + Sodium [cytosol]. Alanine-Sodium symporter, encoded by ABAYE0689.

Subsystem: ALA transport